One subsystem of 322095.118 (emmamglass/ProbioticsAndWomensHealth), a genome-scale metabolic model of Porphyromonas somerae: 43 reactions.
The model file names no subsystems; reactions are grouped by the subsystem or pathway that their identifiers have in BiGG, VMH, KEGG or MetaCyc, so a group may be only a fragment of its pathway.

1. Nonpolar-Amino-Acid-Transporting Atpase, EC 3.6.3.22
   H2O [extracellular] + L-Tryptophan [extracellular] + ATP [cytosol] => L-Tryptophan [cytosol] + ADP [cytosol] + Phosphate [cytosol] + H+ [cytosol]

2. Nonpolar-Amino-Acid-Transporting Atpase, EC 3.6.3.22
   L-Proline [extracellular] + H2O [extracellular] + ATP [cytosol] => L-Proline [cytosol] + ADP [cytosol] + Phosphate [cytosol] + H+ [cytosol]

3. Cotransport of L-cysteine and H+
   2 H+ [extracellular] + 2 L-Cysteine [extracellular] <=> 2 H+ [cytosol] + 2 L-Cysteine [cytosol]

4. Thiamine Transport Via Abc System, EC 7.6.2.p
   Thiamin [extracellular] + H2O [extracellular] + ATP [cytosol] => ADP [cytosol] + Phosphate [cytosol] + H+ [cytosol] + Thiamin [cytosol]

5. nitrite Reductase (Menaquinole-8, periplasm)
   Nitrite [extracellular] + 3 Menaquinol 8 [extracellular] + H+ [extracellular] => 3 Menaquinone 8 [cytosol] + 2 H2O [cytosol] + NH3 [cytosol]

6. Trithionate Reductase
   Trithionate [extracellular] + Menaquinol 8 [extracellular] <=> Sulfite [cytosol] + H2S2O3 [cytosol] + Menaquinone 8 [cytosol]

7. Folate Transport (Plasma Membrane)
   Folate [extracellular] <=> Folate [cytosol]

8. Fructose transport via PEP:Pyr PTS (f6p generating)
   D-Fructose [extracellular] + Phosphoenolpyruvate [cytosol] => Pyruvate [cytosol] + D-fructose-6-phosphate [cytosol]

9. Fructose-6-phosphate transport via phosphate antiport
   D-fructose-6-phosphate [extracellular] + 2 Phosphate [extracellular] <=> 2 Phosphate [cytosol] + D-fructose-6-phosphate [cytosol]

10. D-Fructose 6-phosphate transport via proton symport
   H+ [extracellular] + D-fructose-6-phosphate [extracellular] <=> H+ [cytosol] + D-fructose-6-phosphate [cytosol]

11. D-fructose transport via PEP:Pyr PTS
   D-Fructose [extracellular] + Phosphoenolpyruvate [cytosol] => Pyruvate [cytosol] + D-fructose-1-phosphate [cytosol]

12. Pantothenate transport via diffusion (extracellular to periplasm)
   PAN [extracellular] <=> PAN [cytosol]

13. Riboflavin permease
   Riboflavin [extracellular] <=> Riboflavin [cytosol]

14. calcium efflux  via ABC system, EC 3.6.3.-, 3.6.3.8, 7.2.2.h
   Ca2+ [extracellular] + H2O [extracellular] + ATP [cytosol] <=> ADP [cytosol] + Phosphate [cytosol] + Ca2+ [cytosol] + H+ [cytosol]

15. Abc-Type Manganese Permease Complex, EC 3.6.3.35, 3.A.1.15.-, 7.2.2.c
   Mn2+ [extracellular] + H2O [extracellular] + ATP [cytosol] <=> Mn2+ [cytosol] + ADP [cytosol] + Phosphate [cytosol] + H+ [cytosol]

16. inosine transport via diffusion (extracellular to periplasm)
   Inosine [extracellular] <=> Inosine [cytosol]

17. Light_rxn_1
   2 NADPH [cytosol] + O2 [cytosol] + 14 H+ [cytosol] => 2 H2O [extracellular] + 2 NADP [cytosol] + 12 H+ [extracellular]

18. adenosine transport via diffusion (extracellular to periplasm)
   Adenosine [extracellular] <=> Adenosine [cytosol]

19. Nicotinamide Transport
   Nicotinamide [extracellular] <=> Nicotinamide [cytosol]

20. ATP phosphohydrolase (polar-amino-acid-importing), EC 3.6.3.21
   H2O [extracellular] + ATP [cytosol] + L-Tyrosine [extracellular] => ADP [cytosol] + Phosphate [cytosol] + H+ [cytosol] + L-Tyrosine [cytosol]

21. Cotransport of L-phenylalanine and H+
   2 L-Phenylalanine [extracellular] + 2 H+ [extracellular] <=> 2 L-Phenylalanine [cytosol] + 2 H+ [cytosol]

22. Cotransport of L-methionine and H+
   2 L-Methionine [extracellular] + 2 H+ [extracellular] <=> 2 L-Methionine [cytosol] + 2 H+ [cytosol]

23. Cotransport of L-alanine and H+
   2 L-Alanine [extracellular] + 2 H+ [extracellular] <=> 2 L-Alanine [cytosol] + 2 H+ [cytosol]

24. Cotransport of L-histidine and H+
   2 L-Histidine [extracellular] + 2 H+ [extracellular] <=> 2 H+ [cytosol] + 2 L-Histidine [cytosol]

25. Phosphate-Transporting Atpase, EC 3.6.3.27, 3.A.1.7.-, 7.3.2.1
   H2O [extracellular] + Phosphate [extracellular] + ATP [cytosol] => ADP [cytosol] + 2 Phosphate [cytosol] + H+ [cytosol]

26. TRANS-RXN-227.cm
   Citrulline [extracellular] <=> Citrulline [cytosol]

27. Rxnbwi-115367.Ce
   Co2+ [extracellular] + H2O [extracellular] + ATP [cytosol] <=> ADP [cytosol] + Phosphate [cytosol] + H+ [cytosol] + Co2+ [cytosol]

28. Biotin ABC transporter
   BIOT [extracellular] + H2O [extracellular] + ATP [cytosol] => ADP [cytosol] + Phosphate [cytosol] + H+ [cytosol] + BIOT [cytosol]

29. Mg2+-Importing Atpase, EC 3.6.3.2, 7.2.2.m
   H2O [extracellular] + ATP [cytosol] + Mg [extracellular] => ADP [cytosol] + Phosphate [cytosol] + H+ [cytosol] + Mg [cytosol]

30. Nonpolar-Amino-Acid-Transporting Atpase, EC 3.6.3.22
   L-Valine [extracellular] + H2O [extracellular] + ATP [cytosol] => ADP [cytosol] + Phosphate [cytosol] + H+ [cytosol] + L-Valine [cytosol]

31. deoxycytidine transport via diffusion (extracellular to periplasm)
   Deoxycytidine [extracellular] <=> Deoxycytidine [cytosol]

32. sulfate transport via sodium symport
   Sulfate [extracellular] + 2 Na+ [extracellular] <=> Sulfate [cytosol] + 2 Na+ [cytosol]

33. Pyridoxine active transporter
   H2O [cytosol] + ATP [cytosol] + Pyridoxol [extracellular] => ADP [cytosol] + Phosphate [cytosol] + H+ [cytosol] + Pyridoxol [cytosol]

34. Cotransport of L-leucine and H+
   2 H+ [extracellular] + 2 L-Leucine [extracellular] <=> 2 H+ [cytosol] + 2 L-Leucine [cytosol]

35. Chloride/Proton Antiport
   2 Cl- [extracellular] + H+ [extracellular] <=> H+ [cytosol] + 2 Cl- [cytosol]

36. L-Isoleucine Transport In Via Sodium Symport
   L-Isoleucine [extracellular] + Na+ [extracellular] <=> L-Isoleucine [cytosol] + Na+ [cytosol]

37. Cotransport of L-glycine and H+
   2 Glycine [extracellular] + 2 H+ [extracellular] <=> 2 Glycine [cytosol] + 2 H+ [cytosol]

38. Asparagine/Na+ symporter
   L-Asparagine [extracellular] + Na+ [extracellular] <=> L-Asparagine [cytosol] + Na+ [cytosol]

39. L-Lysine Transport Out Via Proton Antiport Reversible
   L-Lysine [extracellular] + H+ [extracellular] <=> L-Lysine [cytosol] + H+ [cytosol]

40. aspartate-glutamate peroxisomal shuttle
   L-Glutamate [extracellular] + L-Aspartate [extracellular] <=> L-Glutamate [cytosol] + L-Aspartate [cytosol]

41. Cotransport of L-serine and H+
   2 L-Serine [extracellular] + 2 H+ [extracellular] <=> 2 L-Serine [cytosol] + 2 H+ [cytosol]

42. sodium independent glutamine/arginine exchange
   L-Arginine [extracellular] + L-Glutamine [extracellular] <=> L-Arginine [cytosol] + L-Glutamine [cytosol]

43. L-threonine  via sodium symport (periplasm)
   L-Threonine [extracellular] + Na+ [extracellular] <=> L-Threonine [cytosol] + Na+ [cytosol]

Subsystem: Transport